alpha-Linolenic acid metabolism - Corynebacterium urealyticum DSM 7109
KEGG pathway cur00592
Organism: Corynebacterium urealyticum DSM 7109 (Prokaryotes > Bacteria > Actinomycetota > Corynebacterium)
Derived from the reference map by orthology, which does not show that the pathway is active here.
Class: Metabolism > Lipid metabolism

[Reactions]
OPC8-CoA => trans-2-Enoyl-OPC8-CoA. OPC8-CoA + FAD <=> trans-2-Enoyl-OPC8-CoA + FADH2 (R07888, EC 1.3.3.6). Catalysed by acyl-CoA oxidase: cu1845.
OPC6-CoA => trans-2-Enoyl-OPC6-CoA. OPC6-CoA + FAD <=> trans-2-Enoyl-OPC6-CoA + FADH2 (R07892, EC 1.3.3.6). Catalysed by acyl-CoA oxidase: cu1845.
OPC4-CoA => trans-2-Enoyl-OPC4-CoA. OPC4-CoA + FAD <=> trans-2-Enoyl-OPC4-CoA + FADH2 (R07896, EC 1.3.3.6). Catalysed by acyl-CoA oxidase: cu1845.
